One subsystem of I46 (AGStecher/OMM12-Resource), a genome-scale metabolic model of [Clostridium] innocuum: 3 reactions.

1. Acetate:CoA ligase (AMP-forming), EC 6.2.1.1
   ATP + CoA + Acetate => PPi + H+ + AMP + Acetyl-CoA  (cytosol)

2. ATP:acetate adenylyltransferase, EC 6.2.1.1
   ATP + Acetate => PPi + Acetyl adenylate  (cytosol)

3. acetyl adenylate:CoA acetyltransferase, EC 6.2.1.1
   CoA + Acetyl adenylate => H+ + AMP + Acetyl-CoA  (cytosol)

Subsystem: adlupulone and adhumulone biosynthesis